Cardiolipin Biosynthesis CL(20:3(11Z,14Z,17Z)/16:0/18:1(9Z)/20:4(5Z,8Z,11Z,14Z)) (SMP0233336)

Organism: Homo sapiens
Category: Metabolite Pathway / Metabolic

Summary:
Cardiolipin (CL) is an important component of the inner mitochondrial membrane where it constitutes about 20% of the total lipid composition. It is essential for the optimal function of numerous enzymes that are involved in mitochondrial energy metabolism (Wikipedia). Cardiolipin biosynthesis occurs mainly in the mitochondria, but there also exists an alternative synthesis route for CDP-diacylglycerol that takes place in the endoplasmic reticulum. This second route may supplement this pathway. All membrane-localized enzymes are coloured dark green in the image. First, dihydroxyacetone phosphate (or glycerone phosphate) from glycolysis is used by the cytosolic enzyme glycerol-3-phosphate dehydrogenase [NAD(+)] to synthesize sn-glycerol 3-phosphate. Second, the mitochondrial outer membrane enzyme glycerol-3-phosphate acyltransferase esterifies an acyl-group to the sn-1 position of sn-glycerol 3-phosphate to form 1-acyl-sn-glycerol 3-phosphate (lysophosphatidic acid or LPA). Third, the enzyme 1-acyl-sn-glycerol-3-phosphate acyltransferase converts LPA into phosphatidic acid (PA or 1,2-diacyl-sn-glycerol 3-phosphate) by esterifying an acyl-group to the sn-2 position of the glycerol backbone. PA is then transferred to the inner mitochondrial membrane to continue cardiolipin synthesis. Fourth, magnesium-dependent phosphatidate cytidylyltransferase catalyzes the conversion of PA into CDP-diacylglycerol. Fifth, CDP-diacylglycerol--glycerol-3-phosphate 3-phosphatidyltransferase synthesizes phosphatidylglycerophosphate (PGP). Sixth, phosphatidylglycerophosphatase and protein-tyrosine phosphatase dephosphorylates PGP to form phosphatidylglycerol (PG). Last, cardiolipin synthase catalyzes the synthesis of cardiolipin by transferring a phosphatidyl group from a second CDP-diacylglycerol to PG. It requires a divalent metal cation cofactor.

Proteins:
Glycerol-3-phosphate dehydrogenase [NAD(+)], cytoplasmic (GPD1, P21695); 1-Acyl-sn-glycerol-3-phosphate acyltransferase epsilon (AGPAT5, Q9NUQ2); Phosphatidate cytidylyltransferase 2 (CDS2, O95674); CDP-diacylglycerol--glycerol-3-phosphate 3-phosphatidyltransferase, mitochondrial (PGS1, Q32NB8); Phosphatidylglycerophosphatase and protein-tyrosine phosphatase 1 (PTPMT1, Q8WUK0); Cardiolipin synthase (CRLS1, Q9UJA2); Glycerol-3-phosphate acyltransferase

Genes in the diagram:
GPAM

Metabolites:
CDP-DG(18:1(9Z)/20:4(5Z,8Z,11Z,14Z)); Coenzyme A; Cytidine monophosphate; Cytidine triphosphate; Dihydroxyacetone phosphate; Eicosatrienoyl-CoA; Glycerol 3-phosphate; Hydrogen Ion; NAD; NADH; PG(16:0/16:0); Phosphate; Pyrophosphate; Water

Reactions among these elements:
1. Dihydroxyacetone phosphate + NADH => Glycerol 3-phosphate + NAD; enzyme: Glycerol-3-phosphate dehydrogenase [NAD(+)], cytoplasmic (GPD1)

References:
PMID 16678169, PMID 21173190, PMID 22409430, PMID 18238778, PMID 24549054, PMID 7772607, PMID 14702039, PMID 17974005